645462.3 (emmamglass/PATHGENN): Histidine metabolism
Organism: Clostridioides difficile CD196
13 reactions and 21 genes.
The model file names no subsystems; reactions are grouped by the subsystem or pathway that their identifiers have in BiGG, VMH, KEGG or MetaCyc, so a group may be only a fragment of its pathway.
Gene identifiers with a prefix, such as cdc:CD196_2070, appear to be sequence matches in KEGG and can belong to other species.

- Imidazole acetaldehyde + H2O + NAD ⇌ 4-Imidazoleacetate + NADH + 2 H+ in the cytosol. Imidazole acetaldehyde:NAD+ oxidoreductase (EC 1.2.1.3), encoded by cdc:CD196_2070.
- ATP + PRPP → Phosphoribosyl-ATP + PPi + H+ in the cytosol. Phosphoribosyladenosine Triphosphate:Pyrophosphate Phosphoribosyltransferase (EC 2.4.2.17), encoded by cdc:CD196_1419 or cdf:CD630_15480.
- H2O + Phosphoribosyl-ATP → Phosphoribosyl-AMP + PPi + 2 H+ in the cytosol. Phosphoribosyl-Atp Pyrophosphatase (EC 3.6.1.31), encoded by cdc:CD196_1426.
- H2O + Phosphoribosyl-AMP ⇌ phosphoribosylformiminoaicar-phosphate in the cytosol. 1-(5-phospho-D-ribosyl)-AMP 1,6-hydrolase (EC 3.5.4.19), encoded by cdc:CD196_1426.
- phosphoribosylformiminoaicar-phosphate ⇌ phosphoribulosylformimino-AICAR-phosphate in the cytosol. 1-(5-Phosphoribosyl)-5-[(5-Phosphoribosylamino)Methylideneamino]Imidazole-4-Carboxamide Ketol-Isomerase (EC 5.3.1.16), encoded by cdc:CD196_1424.
- phosphoribulosylformimino-AICAR-phosphate + L-Glutamine → L-Glutamate + H+ + D-erythro-imidazol-glycerol-phosphate + AICAR in the cytosol. GLUTAMIDOTRANS-RXN (EC 2.4.2.-, 4.1.3.-, 4.3.2.10), encoded by cdc:CD196_1423 or cdc:CD196_1425.
- L-Glutamate + imidazole acetol-phosphate ⇌ L-histidinol-phosphate + 2-Oxoglutarate in the cytosol. 5-Amino-2-oxopentanoate:2-oxoglutarate aminotransferase (EC 2.6.1.9), encoded by cdf:CD630_15490 or cdc:CD196_2064 or tep:TepRe1_2041.
- H2O + L-histidinol-phosphate → Phosphate + L-Histidinol in the cytosol. HISTIDPHOS-RXN (EC 3.1.3.15), encoded by cdc:CD196_2054 or pste:PSTEL_21570 or meku:HUW50_06775 or cdc:CD196_0683 or cdc:CD196_0950 or ert:EUR_24750.
- L-Histidinol + NAD ⇌ NADH + H+ + L-Histidinal in the cytosol. Histidinol dehydrogenase (EC 1.1.1.23), encoded by cdf:CD630_15820.
- L-Histidinal + H2O + NAD ⇌ L-Histidine + NADH + 2 H+ in the cytosol. Histidinal dehydrogenase (EC 1.1.1.23), encoded by cdf:CD630_15820.
- 5-Formiminotetrahydrofolate + L-Glutamate ⇌ Tetrahydrofolate + N-Formimino-L-glutamate in the cytosol. 5-Formiminotetrahydrofolate:L-glutamate N-formiminotransferase (EC 2.1.2.5), encoded by bbau:AEM51_01765.
- D-erythro-imidazol-glycerol-phosphate → imidazole acetol-phosphate + H2O in the cytosol. D-erythro-1-(Imidazol-4-yl)glycerol 3-phosphate hydro-lyase (EC 4.2.1.19), encoded by cdc:CD196_1422.
- 4-Imidazolone-5-propanoate + H2O → N-Formimino-L-glutamate in the cytosol. 4-imidazolone-5-propanoate amidohydrolase (EC 3.5.2.7), encoded by tpk:JO40_03860 or abi:Aboo_1291.